AGORA2 Bacteroides fragilis CL03T12C07: Tyrosine metabolism
Organism: Bacteroides fragilis CL03T12C07
12 reactions and 30 genes.

1. 3, 4-Dihydroxyphenylethyleneglycol:NAD+ Oxidoreductase, EC 1.1.1.1
   3,4-Dihydroxymandelaldehyde + H+ + NADH ⇌ 3,4-Dihydroxyphenylethyleneglycol + NAD+  (cytosol)
   Genes: WP_005788268.1

2. 2-hydroxyhepta-2,4-diene-1,7-dioate isomerase, EC 4.1.1.68
   2-Hydroxyhepta-2-4-dienedioate ⇌ 2-Oxohept-3-ene-1,7-dioate  (cytosol)
   Genes: WP_005791742.1

3. Arogenate dehydrogenase (NAD+), EC 1.3.1.43
   L-Arogenate + NAD+ ⇌ CO2 + NADH + L-tyrosine  (cytosol)
   Genes: 997879.3.2883_24.peg

4. 2-iminoacetate synthase
   S-Adenosyl-L-methionine + NADPH + L-tyrosine ⇌ 5-Deoxyadenosine + H+ + Iminoglycine + L-methionine + NADP+ + p-Cresol  (cytosol)
   Genes: 997879.3.3616.peg

5. Tyrosine Transaminase, EC 2.6.1.1, 2.6.1.5, 2.6.1.57, 2.6.1.9
   2-Oxoglutarate + L-tyrosine ⇌ 3-(4-hydroxyphenyl)pyruvate + L-glutamate  (cytosol)
   Genes: 997879.3.1096_21.peg or 997879.3.1872_20.peg or 997879.3.2881_21_16.peg or 997879.3.2881_21_16.peg or 997879.3.3233_21.peg or 997879.3.410_21.peg

6. indolepyruvate ferredoxin oxidoreductase (hydroxyphenylpyvurate), EC 1.2.7.8
   3-(4-hydroxyphenyl)pyruvate + CoA + Oxidized ferredoxin + H+ ⇌ CO2 + Reduced ferredoxin + 4-Hydroxyphenylacetyl-CoA  (cytosol)

7. phenylacetate-CoA ligase (hydroxyphenylacetate), EC 6.2.1.-
   4-hydroxyphenylacetate + ATP + CoA ⇌ AMP + 4-Hydroxyphenylacetyl-CoA + Diphosphate  (cytosol)

8. 3-Maleylpyruvate cis-trans-isomerase
   Maleylpyruvate ⇌ 3-Fumarylpyruvate  (cytosol)
   Genes: HMPREF1067_RS18655 or WP_005790721.1 or WP_005785459.1 or WP_005791914.1 or WP_005791913.1 or WP_005787219.1 or WP_005791853.1 or WP_005791856.1

9. prephenate dehydrogenase, EC 1.3.1.12
   NAD+ + Prephenate → 3-(4-hydroxyphenyl)pyruvate + CO2 + NADH  (cytosol)
   Genes: 997879.3.2883_24.peg

10. PrephenateNADP+ oxidoreductase(decarboxylating), EC 1.3.1.13
   NADP+ + Prephenate → 3-(4-hydroxyphenyl)pyruvate + CO2 + NADPH  (cytosol)
   Genes: HMPREF1067_RS07990

11. ATP:[protein]-L-tyrosine O-phosphotransferase (receptor-type)
   ATP + H+ + Protein tyrosine ⇌ Protein Tyrosine Phosphate + ADP  (cytosol)
   Genes: WP_005784170.1 or WP_005789690.1 or WP_005791004.1 or WP_005786905.1 or WP_005783811.1 or WP_005785998.1 or WP_005785548.1 or WP_032532304.1 or WP_005784497.1 or WP_005791903.1 or WP_017141727.1

12. Catechol O-Methyltransferase, EC 2.1.1.6
   S-Adenosyl-L-methionine + Tyramine → N-methyltyraminium + S-Adenosyl-L-homocysteine + H+  (cytosol)
   Genes: HMPREF1067_RS04630